poh1_transposed_filled_constrained (YahyaFarooqi/AntiGEM): Alternate Carbon Metabolism
Organism: Bacillus subtilis subsp. subtilis str. 168
5 reactions and 4 genes.
The model file names no subsystems; reactions are grouped by the subsystem or pathway that their identifiers have in BiGG, VMH, KEGG or MetaCyc, so a group may be only a fragment of its pathway.

reaction | equation | compartment | EC | gene rule | PMID
Glycerol kinase | ATP + Glycerol → ADP + Glycerol 3-phosphate + H+ | cytosol | 2.7.1.30 | glpK [BSU09290] | -
Phosphopentomutase | Alpha-D-Ribose 1-phosphate ⇌ Alpha-D-Ribose 5-phosphate | cytosol | 5.4.2.7, 5.4.2.2 | deoB [BSU23500] | -
Phosphopentomutase 2 (deoxyribose) | 2-Deoxy-D-ribose 1-phosphate ⇌ 2-Deoxy-D-ribose 5-phosphate | cytosol | 5.4.2.7 | deoB [BSU23500] | -
Deoxyribose-phosphate aldolase | 2-Deoxy-D-ribose 5-phosphate ⇌ Acetaldehyde + Glyceraldehyde 3-phosphate | cytosol | 4.1.2.4 | deoC [BSU39420] | -
Phosphoglucomutase | D-Glucose 1-phosphate ⇌ D-Glucose 6-phosphate | cytosol | 5.4.2.2, 5.4.2.8, 5.4.2.5 | glmM [BSU01770] | -